Path2Models BMID000000140946: Polyketide sugar unit biosynthesis
Organism: Spirochaeta smaragdinae (strain DSM 11293 / JCM 15392 / SEBR 4228)
4 reactions and 12 genes.
The model assigns no subsystems; reactions are grouped by the KEGG pathway of their KEGG reaction, so a group may be only a fragment of its pathway. Arrows are two-way because the pipeline did not curate directions.

1. dTDP-6-deoxy-L-talose:NADP+ 4-oxidoreductase, EC 1.1.1.133, 1.1.1.134
   H(+) + dTDP-4-dehydro-6-deoxy-L-mannose(2-) + NADPH <=> NADP(+) + dTDP-6-deoxy-beta-L-mannose  (intracellular)
   Genes: Spirs_0681 or Spirs_4245 or MetaCyc_GI0C_689_MONOMER or MetaCyc_GI0C_4300_MONOMER

2. dTDP-4-dehydro-6-deoxy-D-glucose 3,5-epimerase, EC 5.1.3.13
   dTDP-4-dehydro-6-deoxy-L-mannose(2-) <=> dTDP-4-dehydro-6-deoxy-alpha-D-glucose  (intracellular)
   Genes: Spirs_0680 or Spirs_4246 or MetaCyc_GI0C_688_MONOMER or MetaCyc_GI0C_4301_MONOMER

3. dTDPglucose 4,6-hydro-lyase, EC 4.2.1.46
   H2O + dTDP-4-dehydro-6-deoxy-alpha-D-glucose <=> dTDP-alpha-D-glucose  (intracellular)
   Genes: Spirs_0682 or MetaCyc_GI0C_690_MONOMER

4. dTTP:alpha-D-glucose-1-phosphate thymidylyltransferase, EC 2.7.7.24, 2.7.7.33
   H(+) + diphosphate(3-) + dTDP-alpha-D-glucose <=> H(+) + dTTP(3-) + alpha-D-glucose 1-phosphate(2-)  (intracellular)
   Genes: Spirs_0679 or MetaCyc_GI0C_687_MONOMER